Sulfur metabolism in Acinetobacter baumannii Naval 2
Subsystem of AGORA2 Acinetobacter baumannii Naval 2, a genome-scale metabolic model of Acinetobacter baumannii Naval 2, version 2.01. It holds 8 reactions and 12 genes.

1. Adenosine phosphosulfate reductase (Menaquinol) (APSRmq), EC 1.8.4.8
   Menaquinol 8 + Phosphoadenosine phosphosulfate -> 2 H+ + Menaquinone 8 + adenosine 3,5-bismonophosphate(4-) + Sulfite  (cytosol)
   Genes: 903922.3.1529_12.peg or 903922.3.2478_12.peg

2. AMP,sulfite:(FAD) oxidoreductase (AMPSO3OX), EC 1.8.99.2
   AMP + FAD + 2 H+ + Sulfite <-> 5-adenylyl sulfate(2-) + FADH2  (cytosol)
   Genes: ACINNAV2_RS21995 and ACINNAV2_RS21990

3. sulfite reductase (NADPH2) (SULRi), EC 1.8.1.2
   5 H+ + 3 NADPH + Sulfite -> 3 H2O + Hydrogen sulfide + 3 NADP+  (cytosol)
   Genes: 903922.3.3600_14.peg

4. Sulfate adenyltransferase (SADT2), EC 2.7.7.4
   ATP + GTP + H2O + sulfate -> 5-adenylyl sulfate(2-) + GDP + phosphate + Diphosphate  (cytosol)
   Genes: ACINNAV2_RS14390 and ACINNAV2_RS14385

5. Taurine dioxygenase (TAUDO), EC 1.14.11.17
   2-Oxoglutarate + O2 + Taurine -> Aminoacetaldehyde + CO2 + H+ + Sulfite + Succinate  (cytosol)
   Genes: ACINNAV2_RS12470

6. FMN-dependent monooxygenase taurine (TFMO2)
   Reduced FMN + O2 + Taurine -> Aminoacetaldehyde + FMN + H2O + H+ + Sulfite  (cytosol)
   Genes: ACINNAV2_RS21010

7. AMP,sulfite:thioredoxin-disulfide oxidoreductase(adenosine-5-phosphosulfate-forming) (PAAMOR), EC 1.8.4.10
   H2O + Phosphoadenosine phosphosulfate + Reduced thioredoxin -> AMP + 2 H+ + phosphate + Sulfite + Oxidized thioredoxin  (cytosol)
   Genes: (ACINNAV2_RS17250 or ACINNAV2_RS12580) and ACINNAV2_RS12580

8. Thioredoxin reductase (EC 1.8.1.9) (TRDRr)
   H+ + NADPH + Oxidized thioredoxin <-> NADP+ + Reduced thioredoxin  (cytosol)
   Genes: ACINNAV2_RS15935